A KEGG organism pathway
Organism: Streptococcus mutans NN2025 (serotype c) (Prokaryotes > Bacteria > Bacilli > Streptococcus)
Derived from the reference map by orthology, which does not show that the pathway is active here.

## Reaction sequence 1
Step 1: Acetyl-[acyl-carrier protein] + Malonyl-[acyl-carrier protein] => Acetoacetyl-[acp]. Acetyl-[acyl-carrier protein] + Malonyl-[acyl-carrier protein] <=> Acetoacetyl-[acp] + CO2 + Acyl-carrier protein (R04355, EC 2.3.1.179). Catalysed by 3-oxoacyl-[acyl-carrier-protein] synthase II: fabF (SmuNN2025_0384), SmuNN2025_1659.
Step 2: Acetoacetyl-[acp] => (3R)-3-Hydroxybutanoyl-[acyl-carrier protein]. (3R)-3-Hydroxybutanoyl-[acyl-carrier protein] + NADP+ <=> Acetoacetyl-[acp] + NADPH + H+ (R04533, EC 1.1.1.100). Catalysed by 3-oxoacyl-[acyl-carrier protein] reductase: fabG (SmuNN2025_0383).
Step 3: (3R)-3-Hydroxybutanoyl-[acyl-carrier protein] => But-2-enoyl-[acyl-carrier protein]. (3R)-3-Hydroxybutanoyl-[acyl-carrier protein] <=> But-2-enoyl-[acyl-carrier protein] + H2O (R04428, EC 4.2.1.59). Catalysed by 3-hydroxyacyl-[acyl-carrier-protein] dehydratase: fabZ (SmuNN2025_0386).
Step 4: But-2-enoyl-[acyl-carrier protein] => Butyryl-[acp]. Butyryl-[acp] + NAD+ <=> But-2-enoyl-[acyl-carrier protein] + NADH + H+ (R04429, EC 1.3.1.9). Catalysed by enoyl-[acyl-carrier protein] reductase II: SmuNN2025_0381.
Step 5: Butyryl-[acp] + Malonyl-[acyl-carrier protein] => 3-Oxohexanoyl-[acp]. Butyryl-[acp] + Malonyl-[acyl-carrier protein] <=> 3-Oxohexanoyl-[acp] + CO2 + Acyl-carrier protein (R04952, EC 2.3.1.179). Catalysed by 3-oxoacyl-[acyl-carrier-protein] synthase II: fabF, SmuNN2025_1659.
Step 6: 3-Oxohexanoyl-[acp] => (3R)-3-Hydroxyhexanoyl-[acyl-carrier protein]. (3R)-3-Hydroxyhexanoyl-[acyl-carrier protein] + NADP+ <=> 3-Oxohexanoyl-[acp] + NADPH + H+ (R04953, EC 1.1.1.100). Catalysed by 3-oxoacyl-[acyl-carrier protein] reductase: fabG.
Step 7: (3R)-3-Hydroxyhexanoyl-[acyl-carrier protein] => trans-Hex-2-enoyl-[acp]. (3R)-3-Hydroxyhexanoyl-[acyl-carrier protein] <=> trans-Hex-2-enoyl-[acp] + H2O (R04954, EC 4.2.1.59). Catalysed by 3-hydroxyacyl-[acyl-carrier-protein] dehydratase: fabZ.
Step 8: trans-Hex-2-enoyl-[acp] => Hexanoyl-[acp]. Hexanoyl-[acp] + NAD+ <=> trans-Hex-2-enoyl-[acp] + NADH + H+ (R04955, EC 1.3.1.9). Catalysed by enoyl-[acyl-carrier protein] reductase II: SmuNN2025_0381.
Step 9: Hexanoyl-[acp] + Malonyl-[acyl-carrier protein] => 3-Oxooctanoyl-[acp]. Hexanoyl-[acp] + Malonyl-[acyl-carrier protein] <=> 3-Oxooctanoyl-[acp] + CO2 + Acyl-carrier protein (R04957, EC 2.3.1.179). Catalysed by 3-oxoacyl-[acyl-carrier-protein] synthase II: fabF, SmuNN2025_1659.
Step 10: 3-Oxooctanoyl-[acp] => (3R)-3-Hydroxyoctanoyl-[acyl-carrier protein]. (3R)-3-Hydroxyoctanoyl-[acyl-carrier protein] + NADP+ <=> 3-Oxooctanoyl-[acp] + NADPH + H+ (R04536, EC 1.1.1.100). Catalysed by 3-oxoacyl-[acyl-carrier protein] reductase: fabG.
Step 11: (3R)-3-Hydroxyoctanoyl-[acyl-carrier protein] => trans-Oct-2-enoyl-[acp]. (3R)-3-Hydroxyoctanoyl-[acyl-carrier protein] <=> trans-Oct-2-enoyl-[acp] + H2O (R04537, EC 4.2.1.59). Catalysed by 3-hydroxyacyl-[acyl-carrier-protein] dehydratase: fabZ.
Step 12: trans-Oct-2-enoyl-[acp] => Octanoyl-[acp]. Octanoyl-[acp] + NAD+ <=> trans-Oct-2-enoyl-[acp] + NADH + H+ (R04958, EC 1.3.1.9). Catalysed by enoyl-[acyl-carrier protein] reductase II: SmuNN2025_0381.
Step 13: Octanoyl-[acp] + Malonyl-[acyl-carrier protein] => 3-Oxodecanoyl-[acp]. Octanoyl-[acp] + Malonyl-[acyl-carrier protein] <=> 3-Oxodecanoyl-[acp] + CO2 + Acyl-carrier protein (R04960, EC 2.3.1.179). Catalysed by 3-oxoacyl-[acyl-carrier-protein] synthase II: fabF, SmuNN2025_1659.
Step 14: 3-Oxodecanoyl-[acp] => (3R)-3-Hydroxydecanoyl-[acyl-carrier protein]. (3R)-3-Hydroxydecanoyl-[acyl-carrier protein] + NADP+ <=> 3-Oxodecanoyl-[acp] + NADPH (R04534, EC 1.1.1.100). Catalysed by 3-oxoacyl-[acyl-carrier protein] reductase: fabG.
Step 15: (3R)-3-Hydroxydecanoyl-[acyl-carrier protein] => trans-Dec-2-enoyl-[acp]. (3R)-3-Hydroxydecanoyl-[acyl-carrier protein] <=> trans-Dec-2-enoyl-[acp] + H2O (R04535, EC 4.2.1.59). Catalysed by 3-hydroxyacyl-[acyl-carrier-protein] dehydratase: fabZ.
Step 16: trans-Dec-2-enoyl-[acp] => Decanoyl-[acp]. Decanoyl-[acp] + NAD+ <=> trans-Dec-2-enoyl-[acp] + NADH + H+ (R04961, EC 1.3.1.9). Catalysed by enoyl-[acyl-carrier protein] reductase II: SmuNN2025_0381.
Step 17: Decanoyl-[acp] + Malonyl-[acyl-carrier protein] => 3-Oxododecanoyl-[acp]. Decanoyl-[acp] + Malonyl-[acyl-carrier protein] <=> 3-Oxododecanoyl-[acp] + CO2 + Acyl-carrier protein (R04963, EC 2.3.1.179). Catalysed by 3-oxoacyl-[acyl-carrier-protein] synthase II: fabF, SmuNN2025_1659.
Step 18: 3-Oxododecanoyl-[acp] => (3R)-3-Hydroxydodecanoyl-[acyl-carrier protein]. (3R)-3-Hydroxydodecanoyl-[acyl-carrier protein] + NADP+ <=> 3-Oxododecanoyl-[acp] + NADPH + H+ (R04964, EC 1.1.1.100). Catalysed by 3-oxoacyl-[acyl-carrier protein] reductase: fabG.
Step 19: (3R)-3-Hydroxydodecanoyl-[acyl-carrier protein] => trans-Dodec-2-enoyl-[acp]. (3R)-3-Hydroxydodecanoyl-[acyl-carrier protein] <=> trans-Dodec-2-enoyl-[acp] + H2O (R04965, EC 4.2.1.59). Catalysed by 3-hydroxyacyl-[acyl-carrier-protein] dehydratase: fabZ.
Step 20: trans-Dodec-2-enoyl-[acp] => Dodecanoyl-[acyl-carrier protein]. Dodecanoyl-[acyl-carrier protein] + NAD+ <=> trans-Dodec-2-enoyl-[acp] + NADH + H+ (R04724, EC 1.3.1.9). Catalysed by enoyl-[acyl-carrier protein] reductase II: SmuNN2025_0381.
Step 21: Dodecanoyl-[acyl-carrier protein] + Malonyl-[acyl-carrier protein] => 3-Oxotetradecanoyl-[acp]. Dodecanoyl-[acyl-carrier protein] + Malonyl-[acyl-carrier protein] <=> 3-Oxotetradecanoyl-[acp] + CO2 + Acyl-carrier protein (R04726, EC 2.3.1.179). Catalysed by 3-oxoacyl-[acyl-carrier-protein] synthase II: fabF, SmuNN2025_1659.
Step 22: 3-Oxotetradecanoyl-[acp] => (3R)-3-Hydroxytetradecanoyl-[acyl-carrier protein]. (3R)-3-Hydroxytetradecanoyl-[acyl-carrier protein] + NADP+ <=> 3-Oxotetradecanoyl-[acp] + NADPH + H+ (R04566, EC 1.1.1.100). Catalysed by 3-oxoacyl-[acyl-carrier protein] reductase: fabG.
Step 23: (3R)-3-Hydroxytetradecanoyl-[acyl-carrier protein] => trans-Tetradec-2-enoyl-[acp]. (3R)-3-Hydroxytetradecanoyl-[acyl-carrier protein] <=> trans-Tetradec-2-enoyl-[acp] + H2O (R04568, EC 4.2.1.59). Catalysed by 3-hydroxyacyl-[acyl-carrier-protein] dehydratase: fabZ.
Step 24: trans-Tetradec-2-enoyl-[acp] => Tetradecanoyl-[acp]. Tetradecanoyl-[acp] + NAD+ <=> trans-Tetradec-2-enoyl-[acp] + NADH + H+ (R04966, EC 1.3.1.9). Catalysed by enoyl-[acyl-carrier protein] reductase II: SmuNN2025_0381.
Step 25: Tetradecanoyl-[acp] + Malonyl-[acyl-carrier protein] => 3-Oxohexadecanoyl-[acp]. Tetradecanoyl-[acp] + Malonyl-[acyl-carrier protein] <=> 3-Oxohexadecanoyl-[acp] + CO2 + Acyl-carrier protein (R04968, EC 2.3.1.179). Catalysed by 3-oxoacyl-[acyl-carrier-protein] synthase II: fabF, SmuNN2025_1659.
Step 26: 3-Oxohexadecanoyl-[acp] => (3R)-3-Hydroxypalmitoyl-[acyl-carrier protein]. (3R)-3-Hydroxypalmitoyl-[acyl-carrier protein] + NADP+ <=> 3-Oxohexadecanoyl-[acp] + NADPH + H+ (R04543, EC 1.1.1.100). Catalysed by 3-oxoacyl-[acyl-carrier protein] reductase: fabG.
Step 27: (3R)-3-Hydroxypalmitoyl-[acyl-carrier protein] => trans-Hexadec-2-enoyl-[acp]. (3R)-3-Hydroxypalmitoyl-[acyl-carrier protein] <=> trans-Hexadec-2-enoyl-[acp] + H2O (R04544, EC 4.2.1.59). Catalysed by 3-hydroxyacyl-[acyl-carrier-protein] dehydratase: fabZ.
Step 28: trans-Hexadec-2-enoyl-[acp] => Hexadecanoyl-[acp]. Hexadecanoyl-[acp] + NAD+ <=> trans-Hexadec-2-enoyl-[acp] + NADH + H+ (R04969, EC 1.3.1.9). Catalysed by enoyl-[acyl-carrier protein] reductase II: SmuNN2025_0381.

## Reaction sequence 2 (genes listed for only part of it)
Step 1: Acetyl-CoA => Malonyl-CoA. ATP + Acetyl-CoA + HCO3- <=> ADP + Orthophosphate + Malonyl-CoA (R00742, EC 6.4.1.2). Catalysed by acetyl-CoA carboxylase, biotin carboxylase subunit: accC (SmuNN2025_0387); acetyl-CoA carboxylase carboxyl transferase subunit alpha: accA (SmuNN2025_0389); acetyl-CoA carboxylase carboxyl transferase subunit beta: accB (SmuNN2025_0388); acetyl-CoA carboxylase biotin carboxyl carrier protein: bccP (SmuNN2025_0385).
Step 2: Malonyl-CoA => Malonyl-[acyl-carrier protein]. Malonyl-CoA + Acyl-carrier protein <=> CoA + Malonyl-[acyl-carrier protein] (R01626, EC 2.3.1.39). Catalysed by [acyl-carrier-protein] S-malonyltransferase: fabD (SmuNN2025_0382).
Step 3: From the substrate of step 1: Acetyl-CoA => Acetyl-[acyl-carrier protein]. Reaction R01624. No gene is listed for this step.
Step 4: Acetyl-[acyl-carrier protein] + Malonyl-[acyl-carrier protein] => Acetoacetyl-[acp]. Reaction R04355 (fabF, SmuNN2025_1659), as in step 1 of reaction sequence 1.
- Alternative to steps 3-4: Acetyl-CoA + Malonyl-[acyl-carrier protein] => Acetoacetyl-[acp]. Acetyl-CoA + Malonyl-[acyl-carrier protein] <=> Acetoacetyl-[acp] + CoA + CO2 (R10707, EC 2.3.1.180). Catalysed by 3-oxoacyl-[acyl-carrier-protein] synthase III: fabG (SmuNN2025_0379).

## Further reactions
- Hexadecanoyl-[acp] => 3-Oxostearoyl-[acp]. Hexadecanoyl-[acp] + Malonyl-[acyl-carrier protein] <=> 3-Oxostearoyl-[acp] + Acyl-carrier protein + CO2 (R07762, EC 2.3.1.179). Catalysed by 3-oxoacyl-[acyl-carrier-protein] synthase II: fabF, SmuNN2025_1659.
- 3-Oxostearoyl-[acp] => (3R)-3-Hydroxyoctadecanoyl-[acyl-carrier protein]. 3-Oxostearoyl-[acp] + NADPH + H+ <=> (3R)-3-Hydroxyoctadecanoyl-[acyl-carrier protein] + NADP+ (R07763, EC 1.1.1.100). Catalysed by 3-oxoacyl-[acyl-carrier protein] reductase: fabG.
- (3R)-3-Hydroxyoctadecanoyl-[acyl-carrier protein] => (2E)-Octadecenoyl-[acp]. (3R)-3-Hydroxyoctadecanoyl-[acyl-carrier protein] <=> (2E)-Octadecenoyl-[acp] + H2O (R07764, EC 2.3.1.-, 4.2.1.-). Catalysed by 3-hydroxyacyl-[acyl-carrier-protein] dehydratase: fabZ.
- (2E)-Octadecenoyl-[acp] => Octadecanoyl-[acyl-carrier protein]. (2E)-Octadecenoyl-[acp] + NADH + H+ <=> Octadecanoyl-[acyl-carrier protein] + NAD+ (R07765, EC 1.3.1.9). Catalysed by enoyl-[acyl-carrier protein] reductase II: SmuNN2025_0381.

The pathway described above: Fatty acid metabolism - Streptococcus mutans NN2025 (serotype c)
KEGG pathway smc01212
Class: Pathway map

## Modules complete in this genome
- Fatty acid biosynthesis, initiation (M00082)
- Fatty acid biosynthesis, elongation (M00083)
